Nitrogen metabolism in Staphylococcus capitis
Subsystem of 29388.310 (emmamglass/ProbioticsAndWomensHealth), a genome-scale metabolic model of Staphylococcus capitis. It holds 4 reactions and 15 genes.
The model file names no subsystems; reactions are grouped by the subsystem or pathway that their identifiers have in BiGG, VMH, KEGG or MetaCyc, so a group may be only a fragment of its pathway.
Gene identifiers with a prefix, such as ctc:CTC_01706, appear to be sequence matches in KEGG and can belong to other species.

1. ATP:carbamate phosphotransferase, EC 2.7.2.2
   Carbamate + ATP ⇌ ADP + Carbamoylphosphate  (cytosol)
   Genes: ctc:CTC_01706 or haxi:HAALTHF_04080n or scap:AYP1020_0510 or bfm:BP422_16915 or fnc:HMPREF0946_01962 or scap:AYP1020_1835 or scap:AYP1020_0509 or scap:AYP1020_1960

2. reduced ferredoxin:dinitrogen oxidoreductase (ATP-hydrolysing), EC 1.18.6.1
   N2 + 8 Reducedferredoxin + 16 H2O + 16 ATP ⇌ 8 Oxidizedferredoxin + H2 + 16 ADP + 16 Phosphate + 2 NH3 + 6 H+  (cytosol)
   Genes: mfs:MFS40622_1279

3. ethylnitronate:oxygen 2-oxidoreductase (nitrite-forming), EC 1.13.12.16
   Ethylnitronate + O2 + H+ + FMNH2 ⇌ H2O + FMN + Acetaldehyde + Nitrite  (cytosol)
   Genes: scap:AYP1020_0191

4. ammonium-hydroxide:NADP+ oxidoreductase, EC 1.7.1.4
   Nitrite + 3 NADH + 4 H+ → NH4OH + H2O + 3 NAD  (cytosol)
   Genes: scap:AYP1020_1588 or scap:AYP1020_1587 or pprf:DPRO_0387 or tma:TM0754 or psyt:DSAG12_01131